# Cardiolipin Biosynthesis CL(14:0/18:1(9Z)/22:5(7Z,10Z,13Z,16Z,19Z)/18:2(9Z,12Z)) (SMP0200995)

Organism: Homo sapiens
Category: Metabolic

## Summary
Cardiolipin (CL) is an important component of the inner mitochondrial membrane where it constitutes about 20% of the total lipid composition. It is essential for the optimal function of numerous enzymes that are involved in mitochondrial energy metabolism (Wikipedia). Cardiolipin biosynthesis occurs mainly in the mitochondria, but there also exists an alternative synthesis route for CDP-diacylglycerol that takes place in the endoplasmic reticulum. This second route may supplement this pathway. All membrane-localized enzymes are coloured dark green in the image. First, dihydroxyacetone phosphate (or glycerone phosphate) from glycolysis is used by the cytosolic enzyme glycerol-3-phosphate dehydrogenase [NAD(+)] to synthesize sn-glycerol 3-phosphate. Second, the mitochondrial outer membrane enzyme glycerol-3-phosphate acyltransferase esterifies an acyl-group to the sn-1 position of sn-glycerol 3-phosphate to form 1-acyl-sn-glycerol 3-phosphate (lysophosphatidic acid or LPA). Third, the enzyme 1-acyl-sn-glycerol-3-phosphate acyltransferase converts LPA into phosphatidic acid (PA or 1,2-diacyl-sn-glycerol 3-phosphate) by esterifying an acyl-group to the sn-2 position of the glycerol backbone. PA is then transferred to the inner mitochondrial membrane to continue cardiolipin synthesis. Fourth, magnesium-dependent phosphatidate cytidylyltransferase catalyzes the conversion of PA into CDP-diacylglycerol. Fifth, CDP-diacylglycerol--glycerol-3-phosphate 3-phosphatidyltransferase synthesizes phosphatidylglycerophosphate (PGP). Sixth, phosphatidylglycerophosphatase and protein-tyrosine phosphatase dephosphorylates PGP to form phosphatidylglycerol (PG). Last, cardiolipin synthase catalyzes the synthesis of cardiolipin by transferring a phosphatidyl group from a second CDP-diacylglycerol to PG. It requires a divalent metal cation cofactor.

## Reactions among these elements
1. Dihydroxyacetone phosphate + NADH => Glycerol 3-phosphate + NAD; catalyst: Glycerol-3-phosphate dehydrogenase [NAD(+)], cytoplasmic (GPD1)
2. CDP-DG(14:0/18:1(9Z)) + Glycerol 3-phosphate => PGP(14:0/18:1(9Z)) + Cytidine monophosphate; catalyst: CDP-diacylglycerol--glycerol-3-phosphate 3-phosphatidyltransferase, mitochondrial
3. Tetradecanoyl-CoA  + Glycerol 3-phosphate => Coenzyme A + LysoPA(14:0/0:0); catalyst: Glycerol-3-phosphate acyltransferase (GPAM), glycerol-3-phosphate acyltransferase
4. LysoPA(14:0/0:0) + Oleoyl-CoA => Coenzyme A + PA(14:0/18:1(9Z)); catalyst: 1-Acyl-sn-glycerol-3-phosphate acyltransferase epsilon

## Proteins
Glycerol-3-phosphate dehydrogenase [NAD(+)], cytoplasmic (GPD1, P21695); 1-Acyl-sn-glycerol-3-phosphate acyltransferase epsilon (AGPAT5, Q9NUQ2); Phosphatidate cytidylyltransferase 2 (CDS2, O95674); CDP-diacylglycerol--glycerol-3-phosphate 3-phosphatidyltransferase, mitochondrial (PGS1, Q32NB8); Phosphatidylglycerophosphatase and protein-tyrosine phosphatase 1 (PTPMT1, Q8WUK0); Cardiolipin synthase (CRLS1, Q9UJA2); Glycerol-3-phosphate acyltransferase

## Genes in the diagram
GPAM

## Metabolites
CDP-DG(14:0/18:1(9Z)); CDP-DG(22:5(7Z,10Z,13Z,16Z,19Z)/18:2(9Z,12Z)); Coenzyme A; Cytidine monophosphate; Cytidine triphosphate; Dihydroxyacetone phosphate; Glycerol 3-phosphate; Hydrogen Ion; LysoPA(14:0/0:0); NAD; NADH; Oleoyl-CoA; PA(14:0/18:1(9Z)); PG(16:0/16:0); PGP(14:0/18:1(9Z)); Phosphate; Pyrophosphate; Tetradecanoyl-CoA ; Water

## References
PMID 16678169, PMID 21173190, PMID 22409430, PMID 18238778, PMID 16460752, PMID 24549054, PMID 7772607, PMID 14702039, PMID 17974005